AGORA2 Bacillus cereus BAG1X2 1: NAD metabolism
Organism: Bacillus cereus BAG1X2 1
18 reactions and 29 genes.

- L-aspartate + H2O + O2 -> Hydrogen peroxide + Ammonium + Oxaloacetate in the cytosol. L-aspartate oxidase (EC 1.4.3.16), encoded by ICI_RS21215 or WP_016080189.1.
- L-aspartate + Fumarate -> H+ + Iminoaspartate + Succinate in the cytosol. L-aspartate oxidase (EC 1.4.3.16), no gene assigned.
- Dihydroxyacetone phosphate + Iminoaspartate -> 2 H2O + phosphate + quinolinate(2-) in the cytosol. quinolinate synthase (EC 4.1.99.-), encoded by 1053173.3.4341.peg.
- 2 H+ + 5-Phospho-alpha-D-ribose 1-diphosphate + quinolinate(2-) -> CO2 + Nicotinate D-ribonucleotide + Diphosphate in the cytosol. Nicotinate-Nucleotide Diphosphorylase (Carboxylating) (EC 2.4.2.19), encoded by 1053173.3.4342.peg.
- ATP + H+ + Nicotinate D-ribonucleotide -> Deamino-NAD+ + Diphosphate in the cytosol. Nicotinate-Nucleotide Adenylyltransferase (EC 2.7.7.1, 2.7.7.18), encoded by 1053173.3.4244_4.peg.
- ATP + Deamino-NAD+ + Ammonium -> AMP + H+ + NAD+ + Diphosphate in the cytosol. NAD synthase (nh3) (EC 6.3.1.5, 6.3.5.1), encoded by 1053173.3.1798.peg.
- 5,6-Dimethylbenzimidazole + Nicotinate D-ribonucleotide -> N1-(5-Phospho-alpha-D-ribosyl)-5,6-dimethylbenzimidazole + H+ + Nicotinate in the cytosol. Nicotinate-nucleotide dimethylbenzimidazole phosphoribosyltransferase (EC 2.4.2.21), no gene assigned.
- H+ + Nicotinate + 5-Phospho-alpha-D-ribose 1-diphosphate -> Nicotinate D-ribonucleotide + Diphosphate in the cytosol. NAPRTase (EC 2.4.2.11), encoded by ICI_RS02425 or WP_016083572.1 or ICI_RS22455 or WP_016080041.1.
- H2O + Nicotinate D-ribonucleotide -> Nicotinate D-ribonucleoside + phosphate in the cytosol. Nicotinate D-Ribonucleotide Phosphohydrolase (EC 3.1.3.-, 3.1.3.5), encoded by ICI_RS19570 or ICI_RS14580.
- H+ + Nicotinate + alpha-D-Ribose 1-phosphate <-> Nicotinate D-ribonucleoside + phosphate in the cytosol. nucleotide phosphatase (EC 2.4.2.1), encoded by (ICI_RS23725 or ICI_RS19500 or ICI_RS06545) or (WP_001078446.1 or WP_000110707.1).
- H2O + NMN <-> Ammonium + Nicotinate D-ribonucleotide in the cytosol. Nicotinamide-D-Ribonucleotide Amidohydrolase (EC 3.5.1.42), encoded by WP_016081332.1 or WP_016080938.1 or WP_016081104.1 or ICI_RS14310 or ICI_RS12890 or ICI_RS15270.
- L-aspartate + O2 -> Hydrogen peroxide + H+ + Iminoaspartate in the cytosol. L-aspartate oxidase (EC 1.4.3.16), encoded by 1053173.3.4343.peg.
- ATP + NAD+ -> ADP + H+ + NADP+ in the cytosol. NAD Kinase (EC 2.7.1.23), encoded by ICI_RS05270.
- dTTP + NAD+ -> dTDP + H+ + NADP+ in the cytosol. NAD kinase (dTTP) (EC 2.7.1.23), encoded by ICI_RS05270.
- ATP + H+ + NMN -> NAD+ + Diphosphate in the cytosol. nicotinamide-nucleotide adenylyltransferase (EC 2.7.7.1, 2.7.7.18), encoded by ICI_RS20405 or ICI_RS20720.
- ADP + H+ + NMN -> ATP + N-Ribosylnicotinamide in the cytosol. NMN phosphatase (EC 3.1.3.2), encoded by ICI_RS17995.
- phosphate + N-Ribosylnicotinamide <-> H+ + Nicotinamide + alpha-D-Ribose 1-phosphate in the cytosol. Purine-Nucleoside Phosphorylase (EC 2.4.2.-, 2.4.2.1), encoded by (ICI_RS23725 or ICI_RS06545 or ICI_RS19500) or ICI_RS19500 or (WP_001078446.1 or WP_000110707.1).
- H2O + Nicotinamide -> Nicotinate + Ammonium in the cytosol. nicotinamidase (EC 3.5.1.19), encoded by ICI_RS10315.